One subsystem of Path2Models BMID000000141539, a genome-scale metabolic model of Desulfurococcus kamchatkensis (strain 1221n / DSM 18924): 4 reactions and 6 genes.
The model assigns no subsystems; reactions are grouped by the KEGG pathway of their KEGG reaction, so a group may be only a fragment of its pathway. Arrows are two-way because the pipeline did not curate directions.

1. GTP 8,9-lyase (cyclic pyranopterin monophosphate-forming), EC 4.1.99.18
   H2O + GTP <-> diphosphate(3-) + cyclic pyranopterin monophosphate hydrate  (intracellular)
   Genes: moaC or moaA

2. R09395
   cyclic pyranopterin monophosphate hydrate + 2 a sulfur acceptor <-> Molybdopterin  (intracellular)
   Genes: DKAM_RS01010 or DKAM_RS02815 or DKAM_RS03475

3. chorismate:L-glutamine aminotransferase, EC 2.6.1.85
   chorismate(2-) + L-glutamine zwitterion <-> 4-amino-4-deoxychorismate(1-) + L-glutamate  (intracellular)
   Genes: MetaCyc_GHYH_487_MONOMER

4. 4-amino-4-deoxychorismate pyruvate-lyase, EC 4.1.3.38
   H(+) + pyruvate + 4-aminobenzoate <-> 4-amino-4-deoxychorismate(1-)  (intracellular)

Subsystem: Folate biosynthesis